Oxidative phosphorylation - Burkholderia pseudomallei HBPUB10134a
KEGG pathway bpsh00190
Organism: Burkholderia pseudomallei HBPUB10134a (Prokaryotes > Bacteria > Betaproteobacteria > Burkholderia)
The steps and any description are KEGG's general ones. This genome's genes are matched to them by orthology.
Class: Metabolism > Energy metabolism

Reactions
  Succinate + Quinone => Fumarate + Hydroquinone. Quinone + Succinate <=> Hydroquinone + Fumarate (R02164, EC 1.3.5.1). Catalysed by succinate dehydrogenase flavoprotein subunit: sdhA (DR55_3550); succinate dehydrogenase iron-sulfur subunit: DR55_3551, DR55_5469; succinate dehydrogenase cytochrome b subunit: sdhC (DR55_3548); succinate dehydrogenase membrane anchor subunit: sdhD (DR55_3549).
  Ubiquinone + NADH + H+ => Ubiquinol + NAD+. Ubiquinone + NADH + H+ + 4 H+ <=> Ubiquinol + NAD+ + 4 H+ (R11945, EC 7.1.1.2). Catalysed by NADH-quinone oxidoreductase subunit A: DR55_3397; NADH-quinone oxidoreductase subunit B: DR55_1443, DR55_3396; NADH-quinone oxidoreductase subunit C: nuoC (DR55_3395); NADH-quinone oxidoreductase subunit D: nuoD (DR55_3394); NADH-quinone oxidoreductase subunit E: nuoE (DR55_3393); NADH-quinone oxidoreductase subunit F: nuoF (DR55_3392); NADH-quinone oxidoreductase subunit G: nuoG (DR55_3391); NADH-quinone oxidoreductase subunit H: DR55_3390; NADH-quinone oxidoreductase subunit I: DR55_3389; NADH-quinone oxidoreductase subunit J: DR55_3388; NADH-quinone oxidoreductase subunit K: DR55_3387; NADH-quinone oxidoreductase subunit L: DR55_3386; NADH-quinone oxidoreductase subunit M: DR55_3385; NADH-quinone oxidoreductase subunit N: DR55_3384.

Other genes on the map
  DR55_3494: FAD dependent oxidoreductase family protein [K03885; EC 1.6.5.9]
  petA (DR55_1379): ubiquinol-cytochrome c reductase, iron-sulfur subunit [K00411; EC 7.1.1.8]
  DR55_1380: hypothetical protein [K00412]
  DR55_1381: cytochrome C1 family protein [K00413]
  cyoE (DR55_619): protoheme IX farnesyltransferase [K02257; EC 2.5.1.141]
  cyoD (DR55_2140): cytochrome o ubiquinol oxidase subunit IV [K02300]
  cyoD (DR55_5841): cytochrome o ubiquinol oxidase subunit IV [K02300]
  DR55_624: cytochrome c oxidase subunit III family protein [K02276; EC 7.1.1.9]
  DR55_3343: cytochrome C and Quinol oxidase polypeptide I family protein [K02274; EC 7.1.1.9]
  ctaD (DR55_5282): cytochrome c oxidase, subunit I [K02274; EC 7.1.1.9]
  ctaD (DR55_627): cytochrome c oxidase, subunit I [K02274; EC 7.1.1.9]
  ctaD (DR55_372): cytochrome c oxidase, subunit I [K15408; EC 7.1.1.9]
  DR55_2570: cytochrome C oxidase subunit II, periplasmic domain protein [K02275; EC 7.1.1.9]
  DR55_3344: cytochrome C oxidase subunit II, periplasmic domain protein [K02275; EC 7.1.1.9]
  coxB (DR55_371): cytochrome c oxidase, subunit II [K02275; EC 7.1.1.9]
  coxB (DR55_628): cytochrome c oxidase, subunit II [K02275; EC 7.1.1.9]
  DR55_626: cytochrome c oxidase assembly CtaG/Cox11 family protein [K02258]
  DR55_620: cytochrome oxidase assembly family protein [K02259; EC 1.17.99.9]
  cyoC (DR55_2141): cytochrome o ubiquinol oxidase, subunit III [K02299]
  cyoC (DR55_5840): cytochrome o ubiquinol oxidase, subunit III [K02299]
  cyoB (DR55_2142): cytochrome o ubiquinol oxidase, subunit I [K02298; EC 7.1.1.3]
  cyoB (DR55_5839): cytochrome o ubiquinol oxidase, subunit I [K02298; EC 7.1.1.3]
  cyoA (DR55_2143): ubiquinol oxidase, subunit II [K02297; EC 7.1.1.3]
  cyoA (DR55_5838): ubiquinol oxidase, subunit II [K02297; EC 7.1.1.3]
  DR55_3898: bacterial Cytochrome Ubiquinol Oxidase family protein [K00425; EC 7.1.1.7]
  DR55_5123: bacterial Cytochrome Ubiquinol Oxidase family protein [K00425; EC 7.1.1.7]
  cydA (DR55_576): cytochrome d ubiquinol oxidase subunit 1 [K00425; EC 7.1.1.7]
  cydB (DR55_3899): cytochrome d ubiquinol oxidase, subunit II [K00426; EC 7.1.1.7]
  cydB (DR55_5124): cytochrome d ubiquinol oxidase, subunit II [K00426; EC 7.1.1.7]
  cydB (DR55_577): cytochrome d ubiquinol oxidase, subunit II [K00426; EC 7.1.1.7]
  DR55_2707: cyd operon protein YbgT [K00424; EC 7.1.1.7]
  DR55_579: cyd operon protein YbgT [K00424; EC 7.1.1.7]
  ph_c-552 (DR55_1230): cytochrome c [K08738]
  cyt (DR55_163): cytochrome c-552 [K08738]
  atpA (DR55_1107): ATP synthase F1, alpha subunit [K02111; EC 7.1.2.2, 7.2.2.1]
  atpA (DR55_5787): ATP synthase F1, alpha subunit [K02111; EC 7.1.2.2, 7.2.2.1]
  atpD (DR55_1109): ATP synthase F1, beta subunit [K02112; EC 7.1.2.2, 7.2.2.1]
  atpD (DR55_5780): ATP synthase F1, beta subunit [K02112; EC 7.1.2.2, 7.2.2.1]
  atpG (DR55_1108): ATP synthase F1, gamma subunit [K02115]
  DR55_5788: ATP synthase family protein [K02115]
  atpH (DR55_1106): ATP synthase F1, delta subunit [K02113]
  atpC (DR55_1110): ATP synthase F1, epsilon subunit [K02114]
  DR55_5781: ATP synthase, Delta/Epsilon chain, beta-sandwich domain protein [K02114]
  atpB (DR55_1103): ATP synthase F0, A subunit [K02108]
  DR55_5784: ATP synthase A chain family protein [K02108]
  atpF (DR55_1105): ATP synthase F0, B subunit [K02109]
  DR55_5786: ATP synthase delta (OSCP) subunit [K02109]
  atpE (DR55_1104): ATP synthase F0, C subunit [K02110]
  atpE (DR55_5785): ATP synthase F0, C subunit [K02110]
  ppa (DR55_111): inorganic pyrophosphatase [K01507; EC 3.6.1.1]
  ppk1 (DR55_3231): polyphosphate kinase 1 [K00937; EC 2.7.4.1]
  ppk2 (DR55_4003): polyphosphate kinase 2 [K22468; EC 2.7.4.34]

Modules complete in this genome
  Cytochrome bd ubiquinol oxidase (M00153)
  NADH:quinone oxidoreductase, prokaryotes (M00144)
  Succinate dehydrogenase, prokaryotes (M00149)
  Cytochrome bc1 complex respiratory unit (M00151)
  Cytochrome c oxidase, prokaryotes (M00155)
  Cytochrome o ubiquinol oxidase (M00417)
  F-type ATPase, prokaryotes and chloroplasts (M00157)
